Glycerophospholipid metabolism in an organism or community that the file does not name
Subsystem of aa_id (SysBioChalmers/nomenclature-toolbox), a genome-scale metabolic model of an organism or community that the file does not name. It holds 5 reactions and 4 genes.
The model file names no subsystems; reactions are grouped by the subsystem or pathway that their identifiers have in BiGG, VMH, KEGG or MetaCyc, so a group may be only a fragment of its pathway.

- H2O + Glycerophosphoethanolamine ⇌ Glycerol-3-phosphate + Aminoethanol in the cytosol. sn-Glycero-3-phosphoethanolamine glycerophosphohydrolase (EC 3.1.4.2, 3.1.4.46), encoded by kb|g.84.peg.1028 or kb|g.84.peg.2056.
- Glycerol-3-phosphate + NADP ⇌ H+ + NADPH + Glycerone-phosphate in the cytosol. sn-Glycerol-3-phosphate:NADP+ 2-oxidoreductase (EC 1.1.1.94), encoded by kb|g.84.peg.125.
- Glycerol-3-phosphate + NAD ⇌ H+ + NADH + Glycerone-phosphate in the cytosol. sn-Glycerol-3-phosphate:NAD+ 2-oxidoreductase (EC 1.1.1.8, 1.1.1.94), encoded by kb|g.84.peg.125.
- Glycerol-3-phosphate + CTP ⇌ PPi + CDPglycerol in the cytosol. CTP:sn-glycerol-3-phosphate cytidylyltransferase (EC 2.7.7.39), encoded by kb|g.84.peg.900.
- H2O + Glycerophosphocholine → Glycerol-3-phosphate + Choline in the cytosol. sn-Glycero-3-phosphocholine glycerophosphohydrolase (EC 3.1.4.2, 3.1.4.46), encoded by kb|g.84.peg.1028 or kb|g.84.peg.2056.